AGORA2 Escherichia coli str clone D i14: Biotin metabolism
Organism: Escherichia coli str clone D i14
17 reactions and 9 genes.

1. 8-amino-7-oxononanoate synthase, EC 2.3.1.47
   L-alanine + proton + Pimeloyl-CoA <=> 8-Amino-7-oxononanoate + Carbon dioxide + Coenzyme A  (cytosol)
   MetaNetX MNXR733

2. adenosylmethionine-8-amino-7-oxononanoate transaminase, EC 2.6.1.62
   8-Amino-7-oxononanoate + S-Adenosyl-L-methionine <=> S-Adenosyl-4-methylthio-2-oxobutanoate + 7,8-Diaminononanoate  (cytosol)
   Genes: 885275.3.794.peg
   MetaNetX MNXR700

3. dethiobiotin synthase, EC 6.3.3.3
   ATP + Carbon dioxide + 7,8-Diaminononanoate => ADP + Dethiobiotin + 3 proton + hydrogenphosphate  (cytosol)
   Genes: 885275.3.1732.peg or 885275.3.798.peg
   MetaNetX MNXR1455

4. Biotin synthase, EC 2.8.1.6
   S-Adenosyl-L-methionine + Dethiobiotin + Sulfur => Biotin + 5-Deoxyadenosine + proton + L-methionine  (cytosol)
   Genes: 885275.3.795.peg
   MetaNetX MNXR81823

5. Biotin sulfoxide reductase, EC 1.-.-.-
   d-biotin d-sulfoxide + proton + Nicotinamide adenine dinucleotide - reduced => Biotin + Water + Nicotinamide adenine dinucleotide  (cytosol)
   Genes: I14_RS19880
   MetaNetX MNXR26767

6. Biotin sulfoxide reductase, EC 1.-.-.-
   d-biotin d-sulfoxide + proton + Nicotinamide adenine dinucleotide phosphate - reduced => Biotin + Water + Nicotinamide adenine dinucleotide phosphate  (cytosol)
   Genes: I14_RS19880
   MetaNetX MNXR26768

7. biotin-carboxyl-carrier-protein:carbon-dioxide ligase (ADP-forming)
   Holocarboxylase (biotin covalent bound to Lys residue of apoC) + ATP + Bicarbonate => ADP + Carboxybiotin-carboxyl-carrier protein + proton + hydrogenphosphate  (cytosol)
   Genes: I14_RS22295 and unknown gene and I14_RS18235 and I14_RS18230

8. Malonyl-CoA methyltransferase BioC, EC 2.1.1.197
   S-Adenosyl-L-methionine + Malonyl-CoA => S-Adenosyl-L-homocysteine + Malonyl-CoA methyl ester  (cytosol)

9. Malonyl-CoA condensation catalyzed by FabH
   proton + Malonyl-[acyl-carrier protein] + Malonyl-CoA methyl ester => 3-ketoglutaryl-ACP methyl ester + Carbon dioxide + Coenzyme A  (cytosol)

10. 3-ketoacyl-ACP-reductase (FabG)
   3-ketoglutaryl-ACP methyl ester + proton + Nicotinamide adenine dinucleotide phosphate - reduced => 3-hydroxyglutaryl-ACP methyl ester + Nicotinamide adenine dinucleotide phosphate  (cytosol)

11. 3-hydroxyacyl-ACP-dehydratase (FabZ)
   3-hydroxyglutaryl-ACP methyl ester => Enoylglutaryl-ACP methyl ester + Water  (cytosol)

12. Enoyl-ACP-reductase (FabI)
   Enoylglutaryl-ACP methyl ester + proton + Nicotinamide adenine dinucleotide phosphate - reduced => Glutaryl-ACP methyl ester + Nicotinamide adenine dinucleotide phosphate  (cytosol)

13. Glutaryl-ACP condensation catalyzed by FabB or FabF
   Glutaryl-ACP methyl ester + proton + Malonyl-[acyl-carrier protein] => 3-ketopimeloyl-ACP methyl ester + acyl carrier protein + Carbon dioxide  (cytosol)

14. 3-ketoacyl-ACP-reductase (FabG)
   3-ketopimeloyl-ACP methyl ester + proton + Nicotinamide adenine dinucleotide phosphate - reduced => 3-hydroxypimeloyl-ACP methyl ester + Nicotinamide adenine dinucleotide phosphate  (cytosol)

15. 3-hydroxyacyl-ACP-dehydratase (FabZ)
   3-hydroxypimeloyl-ACP methyl ester => Enoylpimeloyl-ACP methyl ester + Water  (cytosol)

16. Enoyl-ACP-reductase (FabI)
   Enoylpimeloyl-ACP methyl ester + proton + Nicotinamide adenine dinucleotide phosphate - reduced => Nicotinamide adenine dinucleotide phosphate + Pimeloyl-ACP methyl ester  (cytosol)

17. Cleavage of ester from pimeloyl-ACP methyl ester (BioH), EC 3.1.1.85
   Water + Pimeloyl-ACP methyl ester => proton + methanol + Pimeloyl-ACP  (cytosol)
   Genes: 885275.3.3702_4.peg

Genes: 885275.3.794.peg, I14_RS19880, I14_RS22295, I14_RS18235, I14_RS18230, 885275.3.795.peg, 885275.3.1732.peg, 885275.3.798.peg, 885275.3.3702_4.peg